Methylacidiphylum fumariolicum Pic - GEMv1.0.2 (asaldivar93/teaching_m_models): genome-scale metabolic model of an organism or community that the file does not name
File mfum_ch4.xml in the GitHub repository asaldivar93/teaching_m_models.

The model has 729 reactions, 667 metabolites and 472 genes. Metabolites by compartment: cytosol 568, periplasm 56, extracellular 43.
The model file names no subsystems; reactions are grouped by the subsystem or pathway that their identifiers have in BiGG, VMH, KEGG or MetaCyc, so a group may be only a fragment of its pathway.

Subsystems (reactions, genes):
- Cofactor and Prosthetic Group Biosynthesis: 93, 65
- Cell Envelope Biosynthesis: 55, 20
- Nucleotide Salvage Pathway: 49, 28
- Reactions with no subsystem: 41, 36
- Exchange and demand reactions: 39, 0
- Transport, Outer Membrane Porin: 33, 0
- Transport: 25, 19
- Glycerophospholipid metabolism: 23, 10
- Purine and Pyrimidine Biosynthesis: 21, 23
- Alternate Carbon Metabolism: 21, 14
- Transport, Inner Membrane: 19, 5
- Inorganic Ion Transport and Metabolism: 18, 17
- Arginine and proline metabolism: 17, 18
- Glycolysis / Gluconeogenesis: 16, 16
- Tyrosine, Tryptophan, and Phenylalanine Metabolism: 15, 16
- Lipopolysaccharide Biosynthesis / Recycling: 13, 11
- Valine, leucine, and isoleucine metabolism: 12, 11
- Pentose phosphate pathway: 11, 13
- Histidine metabolism: 10, 9
- Methionine Metabolism: 9, 4
- Oxidative Phosphorylation: 8, 35
- Folate Metabolism: 7, 7
- Pyruvate metabolism: 7, 7
- Threonine and Lysine Metabolism: 7, 7
- Citric Acid Cycle: 6, 8
- Nitrogen metabolism: 6, 9
- Cysteine Metabolism: 6, 8
- Ubiquinone and other terpenoid-quinone biosynthesis: 5, 5
- Anaplerotic Reactions: 5, 6
- Glutamate metabolism: 5, 4
- Amino Acid Metabolism: 5, 5
- Glycine and Serine Metabolism: 5, 3
- Transport, Outer Membrane: 4, 1
- Membrane Lipid Metabolism: 4, 5
- Pyrimidine catabolism: 4, 2
- Cofactor and Prosthetic Group Metabolism: 4, 2
- Purine metabolism: 3, 3
- Amino acid metabolism: Lysine biosynthesis: 3, 3
- Glycine, serine and threonine metabolism: 3, 1
- Terpenoid backbone biosynthesis: 3, 4
- Fatty acid biosynthesis: 3, 2
- Alanine and Aspartate Metabolism: 3, 5
- Vitamins and Cofactor Biosynthesis: 3, 1
- Pyrimidine metabolism: 2, 2
- adenosylcobalamin biosynthesis II (aerobic): 2, 1
- Cofactor biosynthesis: Vitamin B6: 2, 2
- Glycogen and sucrose metabolism: 2, 0
- Inositol phosphate metabolism: 2, 1
- ROS Detoxification: 2, 2
- Aminosugars metabolism: 2, 0
- Methane metabolism: 2, 4
- Cofactor biosynthesis: Thiamine (B1): 2, 1
- Sulfur metabolism: 2, 2
- Murein Recycling: 2, 2
- Energy Metabolism: 2, 10
- Steroid biosynthesis: 2, 1
- TCA cycle: 2, 2
- Transport, periplasmatic: 2, 2
- Peptidoglycan biosynthesis: 2, 2
- Methylglyoxal Metabolism: 2, 2
- Amino acid metabolism: Proline and Arginine metabolism: 2, 2
- Intracellular demand: 2, 0
- Lysine biosynthesis: 1, 1
- tRNA charging: 1, 0
- Central Metabolism: 1, 2
- CoA Biosynthesis: 1, 2
- Energy Production and Conversion: 1, 1
- Glyoxylate Metabolism: 1, 3
- Nucleotides: 1, 2
- Phenylalanine, tyrosine and tryptophan biosynthesis: 1, 1
- Gluconeogenesis: 1, 3
- IMP Biosynthesis: 1, 1
- NAD/NADH phosphorylation and dephosphorylation: 1, 1
- Pyruvate Met: 1, 1
- formaldehyde assimilation I (serine pathway): 1, 0
- Carbon fixation: 1, 2
- Stilbene, coumarine and lignin biosynthesis: 1, 1
- Selenoamino acid metabolism: 1, 1
- Sterol Metabolism: 1, 1
- superpathway of ergosterol biosynthesis I: 1, 1
- Other Amino Acid Metabolism: 1, 1
- NAD Metabolism: 1, 1
- Nucleotide Metabolism: 1, 1
- Styrene degradation: 1, 1
- Pyruvate metabolism/TCA Reactions: 1, 1
- Sesquiterpenoid and triterpenoid biosynthesis: 1, 0
- Fructose and mannose metabolism: 1, 0
- Folate biosynthesis: 1, 1
- Butanoate metabolism: 1, 1
- 1 2 Propanediol Catabolism: 1, 1
- Peptidoglycan Metabolism: 1, 1
- Amino acid metabolism: Valine, Leucine and Isoleucine biosynthesis: 1, 1
- Valine, leucine and isoleucine biosynthesis: 1, 1
- Biosynthesis of steroids: 1, 1
- Nicotinate and nicotinamide metabolism: 1, 1
- Glycine, serine and threonine metabolism;Lysine biosynthesis: 1, 1
- Glutathione metabolism: 1, 1
- Calvin cycle/Pentose phosphate pathway: 1, 2
- Fatty Acid Metabolism: 1, 0
- Propanoate metabolism: 1, 6
- Valine, leucine and isoleucine degradation: 1, 4
- Porphyrin and chlorophyll metabolism: 1, 1
- Sulfite metabolism: 1, 2
- Glycerolipid metabolism: 1, 0

Biomass reaction BIOMASS_Mfumariolicum_Pic: 0.138969 L-arginine [cytosol] + 0.458322 L-glutamate [cytosol] + 0.330397 glycine [cytosol] + 0.0846699 L-histidine [cytosol] + 0.17026 L-isoleucine [cytosol] + 0.324875 L-alanine [cytosol] + 0.0156455 L-aspartate [cytosol] + 0.285301 L-leucine [cytosol] + 0.297265 L-lysine [cytosol] + 0.0837496 L-methionine [cytosol] + 0.194189 L-phenylalanine [cytosol] + 0.326715 L-proline [cytosol] + 0.222719 L-serine [cytosol] + 0.201551 L-threonine [cytosol] + 0.11412 L-tyrosine [cytosol] + 0.22732 L-valine [cytosol] + 0.0303707 L-cysteine [cytosol] + 0.109519 L-asparagine [cytosol] + 0.138049 L-glutamine [cytosol] + 0.0662634 L-tryptophan [cytosol] + 0.00920325 Copper [cytosol] + 0.0644228 Mg2+ [cytosol] + 0.00542992 Fe2+ [cytosol] + 0.000920325 Cobalt [cytosol] + 0.00920325 Calcium [cytosol] + 0.19695 Chloride [cytosol] + 0.161977 K+ [cytosol] + 0.0358927 Na+ [cytosol] + 0.000920325 Zn2+ [cytosol] + 0.00290639 molybdate [cytosol] + 0.00120356 Manganese [cytosol] + 0.00184065 GDP-alpha-D-mannose [cytosol] + 0.0239285 sucrose [cytosol] + 0.107678 Glycogen [cytosol] + 0.0487772 a nascent peptidoglycan with (L-alanyl-gamma-D-glutamyl-meso-2,6-diaminopimeloyl-D-alanyl-D-alanine) pentapeptide [cytosol] + 0.00184065 alpha-Kdo-(2->4)-alpha-Kdo-(2->6)-lipid IVA (E. coli) [cytosol] + 0.000202472 coenzyme A [cytosol] + 0.000202472 Flavin adenine dinucleotide oxidized [cytosol] + 0.000202472 FMN [cytosol] + 9.20325e-05 myo-inositol [cytosol] + 0.000205233 pyridoxal 5'-phosphate [cytosol] + 9.20325e-05 riboflavin [cytosol] + 0.000202472 S-adenosyl-L-methionine [cytosol] + 0.000205233 siroheme [cytosol] + 9.20325e-05 thiamine diphosphate [cytosol] + 0.000202472 ubiquinol(8) [periplasm] + 9.20325e-05 biotin [cytosol] + 9.20325e-05 menaquinol-8 [periplasm] + 0.000205233 5,10-methylenetetrahydrofolate mono-L-glutamate [cytosol] + 0.000205233 a tetrahydrofolate [cytosol] + 0.000202472 10-formyl-THF mono-L-glutamate [cytosol] + 0.000202472 protoheme [cytosol] + 0.000920325 NADPH [cytosol] + 0.834562 NAD+ [cytosol] + 0.00193268 dATP [cytosol] + 0.00184065 dCTP [cytosol] + 0.00184065 dGTP [cytosol] + 0.00193268 dTTP [cytosol] + 0.0422429 tetradecanoate [cytosol] + 0.124704 palmitate [cytosol] + 0.140442 stearate [cytosol] + 0.00552195 2-phospho-D-glycerate [cytosol] + 9.20325e-05 acetyl-CoA [cytosol] + 0.000920325 citrate [cytosol] + 0.000138049 D-gluconate 6-phosphate [cytosol] + 0.00184065 D-glucopyranose 6-phosphate [cytosol] + 0.000920325 beta-D-fructose 1,6-bisphosphate [cytosol] + 0.00276098 beta-D-fructofuranose 6-phosphate [cytosol] + 0.000920325 fumarate [cytosol] + 0.00276098 D-glyceraldehyde 3-phosphate [cytosol] + 0.0036813 (S)-malate [cytosol] + 0.00460163 phosphoenolpyruvate [cytosol] + 0.0266894 diphosphate [cytosol] + 0.0138049 pyruvate [cytosol] + 0.000920325 D-ribulose 5-phosphate [cytosol] + 0.00184065 succinate [cytosol] + 0.0246647 phosphatidylglycerol (dioctadecanoyl, n-C18:0) [cytosol] + 0.0219037 phosphatidylglycerol (dihexadecanoyl, n-C16:0) [cytosol] + 0.00745463 phosphatidylglycerol (ditetradecanoyl, n-C14:0) [cytosol] + 0.000837496 phosphatidylserine (dioctadecanoyl, n-C18:0) [cytosol] + 0.000743623 1,2-dipalmitoyl-phosphatidylserine [cytosol] + 0.000252169 phosphatidylserine (1,2-dimyristoyl) [cytosol] + 0.0359847 1,2-dioctadecanoyl-phosphatidyl-ethanolamine [cytosol] + 0.0319353 1,2-dipalmitoyl-phosphatidyl-ethanolamine [cytosol] + 0.0108598 1,2-dimyristoyl-phosphatidyl-ethanolamine [cytosol] + 0.0248488 cardiolipin C18:0 [cytosol] + 0.0219958 cardiolipin (tetrahexadecanoyl, n-C16:0) [cytosol] + 0.00745463 cardiolipin (tetratetradecanoyl, n-C14:0) [cytosol] + 10.906 ATP [cytosol] + 0.0432553 CTP [cytosol] + 0.0432553 GTP [cytosol] + 0.0460163 UTP [cytosol] + 0.0377333 tetrahymanol [cytosol] + 0.0073626 aminobacteriohopanetriol [cytosol] + 0.036813 squalene [cytosol] + 10.86 H2O [cytosol] => 10.6759 phosphate [cytosol] + 0.834562 NADH [cytosol] + 0.000920325 NADP+ [cytosol] + 10.0264 H+ [cytosol] + Biomass: total [cytosol] + 10.86 ADP [cytosol]